A KEGG organism pathway
Organism: Staphylococcus aureus subsp. aureus ST228/16035 (MRSA) (Prokaryotes > Bacteria > Bacilli > Staphylococcus)
Derived from the reference map by orthology, which does not show that the pathway is active here.
Only part of this genome's gene assignments is listed here.

Reaction sequence 1
1) Pimeloyl-[acyl-carrier protein] => 8-Amino-7-oxononanoate. Pimeloyl-[acyl-carrier protein] + L-Alanine <=> 8-Amino-7-oxononanoate + Acyl-carrier protein + CO2 (R10124, EC 2.3.1.47). Catalysed by 8-amino-7-oxononanoate synthase: bioF (SAI4T8_1018000).
2) New starting compound: Pimeloyl-CoA => 8-Amino-7-oxononanoate. Pimeloyl-CoA + L-Alanine <=> 8-Amino-7-oxononanoate + CoA + CO2 (R03210, EC 2.3.1.47). Catalysed by 8-amino-7-oxononanoate synthase: bioF.
3) 8-Amino-7-oxononanoate => 7,8-Diaminononanoate. S-Adenosyl-L-methionine + 8-Amino-7-oxononanoate <=> S-Adenosyl-4-methylthio-2-oxobutanoate + 7,8-Diaminononanoate (R03231, EC 2.6.1.62). Catalysed by adenosylmethionine---8-amino-7-oxononanoate aminotransferase: bioA (SAI4T8_1018020).
4) 7,8-Diaminononanoate => Dethiobiotin. ATP + 7,8-Diaminononanoate + CO2 <=> ADP + Orthophosphate + Dethiobiotin (R03182, EC 6.3.3.3). Catalysed by dethiobiotin synthetase: bioD (SAI4T8_1018030).
5) Dethiobiotin => Biotin. Dethiobiotin + Sulfur donor + 2 S-Adenosyl-L-methionine + 2 e- + 2 H+ <=> Biotin + 2 L-Methionine + 2 5'-Deoxyadenosine (R01078, EC 2.8.1.6). Catalysed by biotin synthase: bioB (SAI4T8_1018010).

Reaction sequence 2 (genes listed for only part of it)
1) Malonyl-[acyl-carrier protein] => Malonyl-[acp] methyl ester. Reaction R09543.
2) Malonyl-[acp] methyl ester => 3-Ketoglutaryl-[acp] methyl ester. Malonyl-[acp] methyl ester + Malonyl-[acyl-carrier protein] <=> 3-Ketoglutaryl-[acp] methyl ester + CO2 + Acyl-carrier protein (R10115, EC 2.3.1.179). Catalysed by 3-oxoacyl-[acyl-carrier-protein] synthase II: SAI4T8_1006900.
3) 3-Ketoglutaryl-[acp] methyl ester => 3-Hydroxyglutaryl-[acp] methyl ester. 3-Ketoglutaryl-[acp] methyl ester + NADPH + H+ <=> 3-Hydroxyglutaryl-[acp] methyl ester + NADP+ (R10116, EC 1.1.1.100). Catalysed by 3-oxoacyl-[acyl-carrier protein] reductase: fabG (SAI4T8_1008780), SAI4T8_1009200.
4) 3-Hydroxyglutaryl-[acp] methyl ester => Enoylglutaryl-[acp] methyl ester. Reaction R10117.
5) Enoylglutaryl-[acp] methyl ester => Glutaryl-[acp] methyl ester. Enoylglutaryl-[acp] methyl ester + NADPH + H+ <=> Glutaryl-[acp] methyl ester + NADP+ (R10118, EC 1.3.1.10). Catalysed by enoyl-[acyl-carrier protein] reductase I: fabI (SAI4T8_1007130).
6) Glutaryl-[acp] methyl ester => 3-Ketopimeloyl-[acp] methyl ester. Glutaryl-[acp] methyl ester + Malonyl-[acyl-carrier protein] <=> 3-Ketopimeloyl-[acp] methyl ester + CO2 + Acyl-carrier protein (R10119, EC 2.3.1.179). Catalysed by 3-oxoacyl-[acyl-carrier-protein] synthase II: SAI4T8_1006900.
7) 3-Ketopimeloyl-[acp] methyl ester => 3-Hydroxypimeloyl-[acp] methyl ester. 3-Ketopimeloyl-[acp] methyl ester + NADPH + H+ <=> 3-Hydroxypimeloyl-[acp] methyl ester + NADP+ (R10120, EC 1.1.1.100). Catalysed by 3-oxoacyl-[acyl-carrier protein] reductase: fabG, SAI4T8_1009200.
8) 3-Hydroxypimeloyl-[acp] methyl ester => Enoylpimeloyl-[acp] methyl ester. Reaction R10121.
9) Enoylpimeloyl-[acp] methyl ester => Pimeloyl-[acyl-carrier protein] methyl ester. Enoylpimeloyl-[acp] methyl ester + NADPH + H+ <=> Pimeloyl-[acyl-carrier protein] methyl ester + NADP+ (R10122, EC 1.3.1.10). Catalysed by enoyl-[acyl-carrier protein] reductase I: fabI.
10) Pimeloyl-[acyl-carrier protein] methyl ester => Pimeloyl-[acyl-carrier protein]. Reaction R09725.

Further reactions
  Pimelate => Pimeloyl-CoA. ATP + Pimelate + CoA <=> AMP + Diphosphate + Pimeloyl-CoA (R03209, EC 6.2.1.14). Catalysed by 6-carboxyhexanoate--CoA ligase: bioW (SAI4T8_1017990).
  8-Amino-7-(carboxyamino)nonanoate => Dethiobiotin. 8-Amino-7-(carboxyamino)nonanoate + ATP <=> Dethiobiotin + ADP + Orthophosphate (R12934, EC 6.3.3.3). Catalysed by dethiobiotin synthetase: bioD.
  Biotin => Biotinyl-5'-AMP. ATP + Biotin <=> Diphosphate + Biotinyl-5'-AMP (R01074, EC 6.3.4.15). Catalysed by BirA family transcriptional regulator, biotin operon repressor / biotin---[acetyl-CoA-carboxylase] ligase: SAI4T8_1010520.
  Biotinyl-5'-AMP => Holo-[carboxylase]. Biotinyl-5'-AMP + Apo-[carboxylase] <=> AMP + Holo-[carboxylase] (R05145, EC 6.3.4.15). Catalysed by BirA family transcriptional regulator, biotin operon repressor / biotin---[acetyl-CoA-carboxylase] ligase: SAI4T8_1010520.

Name of this pathway: Biotin metabolism - Staphylococcus aureus subsp. aureus ST228/16035 (MRSA)
KEGG pathway sauq00780
Class: Metabolism > Metabolism of cofactors and vitamins

Biotin (vitamin H or vitamin B7) is the essential cofactor of biotin-dependent carboxylases, such as pyruvate carboxylase and acetyl-CoA carboxylase. Mammals cannot synthesize biotin, while in bacteria, fungi, and plants it is synthesized from pimelate thioester through different pathways. In E. coli and many organisms, pimelate thioester is derived from malonyl-ACP. The pathway starts with the methylation to malonyl-ACP methyl ester, followed by the fatty acid chain elongation cycle to form pimeloyl-ACP methyl ester, which is then demethylated to form pimeloyl-ACP. Pimeloyl-ACP is converted to biotin through the final four steps in the biotin bicyclic ring assembly, which are conserved among biotin-producing organisms. In B. subtilis, biotin is derived from pimeloyl-ACP formed by oxidative cleavage of long-chain acyl-ACPs. Some bacteria synthesize biotin from pimeloyl-CoA derived from pimelate. Biotin is covalently attached to biotin-dependent carboxylase by biotin protein ligase, also known as holocarboxylase synthase in mammals, to form an active holocarboxylase. After degradation of the biotinylated carboxylase into biocytin, it is further degraded by biotinidase to release free biotin, which is recycled in holocarboxylase synthesis. Biotin is catabolized by beta-oxidation of the valeric acid side chain or oxidation of sulfur in the heterocyclic ring.

Modules complete in this genome
  Biotin biosynthesis, pimeloyl-ACP/CoA => biotin (M00123)
  Biotin biosynthesis, BioW pathway, pimelate => pimeloyl-CoA => biotin (M00577)
